Carotenoid biosynthesis - Sphingomonas sp. AAP5
KEGG pathway saap00906
Organism: Sphingomonas sp. AAP5 (Prokaryotes > Bacteria > Alphaproteobacteria > Sphingomonas)
Genes are placed on KEGG's reference pathway by orthology. The organism may not use every step.
Class: Metabolism > Metabolism of terpenoids and polyketides

## Lycopene biosynthesis, geranylgeranyl-PP => lycopene (module M00097, complete in this genome)
1. Geranylgeranyl diphosphate => Prephytoene diphosphate. 2 Geranylgeranyl diphosphate <=> Diphosphate + Prephytoene diphosphate (R02065, EC 2.5.1.32). Catalysed by 15-cis-phytoene synthase: E2E30_15550.
2. Prephytoene diphosphate => 15-cis-Phytoene. Prephytoene diphosphate <=> Diphosphate + 15-cis-Phytoene (R04218, EC 2.5.1.32). Catalysed by 15-cis-phytoene synthase: E2E30_15550.
3. 15-cis-Phytoene => 15,9'-dicis-Phytofluene. Reaction R09653. No gene is listed for this step.
4. 15,9'-dicis-Phytofluene => 9,15,9'-tricis-zeta-Carotene. Reaction R09654. No gene is listed for this step.
5. 9,15,9'-tricis-zeta-Carotene => 9,9'-dicis-zeta-Carotene. Reaction R09655. No gene is listed for this step.
6. 9,9'-dicis-zeta-Carotene => 7,9,9'-tricis-Neurosporene. Reaction R09656. No gene is listed for this step.
7. 7,9,9'-tricis-Neurosporene => 7,9,7',9'-tetracis-Lycopene. Reaction R09658. No gene is listed for this step.
8. 7,9,7',9'-tetracis-Lycopene => Lycopene. Reaction R07512. No gene is listed for this step.
9. From the product of step 2: 15-cis-Phytoene => all-trans-Phytofluene. 15-cis-Phytoene + Acceptor <=> all-trans-Phytofluene + Reduced acceptor (R09692, EC 1.3.99.28, 1.3.99.29, 1.3.99.31). Catalysed by phytoene desaturase: crtI (E2E30_05020), E2E30_15540.
10. all-trans-Phytofluene => all-trans-zeta-Carotene. all-trans-Phytofluene + Acceptor <=> all-trans-zeta-Carotene + Reduced acceptor (R04787, EC 1.3.99.28, 1.3.99.29, 1.3.99.31). Catalysed by phytoene desaturase: crtI, E2E30_15540.
11. all-trans-zeta-Carotene => all-trans-Neurosporene. all-trans-zeta-Carotene + Reduced acceptor + Oxygen <=> all-trans-Neurosporene + 2 H2O + Acceptor (R04798, EC 1.3.99.26, 1.3.99.28, 1.3.99.31). Catalysed by phytoene desaturase: crtI, E2E30_15540.
12. all-trans-Neurosporene => Lycopene. all-trans-Neurosporene + Reduced acceptor + Oxygen <=> Lycopene + Acceptor + 2 H2O (R04800, EC 1.3.99.26, 1.3.99.31). Catalysed by phytoene desaturase: crtI, E2E30_15540.

## Spirilloxanthin biosynthesis, bacteria, lycopene => spirilloxanthin (module M01039, complete in this genome)
1. Lycopene => 1-Hydroxy-1,2-dihydrolycopene. Lycopene + H2O <=> 1-Hydroxy-1,2-dihydrolycopene (R07519, EC 4.2.1.131). Catalysed by carotenoid 1,2-hydratase: E2E30_16245.
2. 1-Hydroxy-1,2-dihydrolycopene => 3,4-Dehydrorhodopin. 1-Hydroxy-1,2-dihydrolycopene + Acceptor <=> 3,4-Dehydrorhodopin + Reduced acceptor (R07520, EC 1.3.99.27). Catalysed by 1-hydroxycarotenoid 3,4-desaturase: crtI (E2E30_16250).
3. 3,4-Dehydrorhodopin => Anhydrorhodovibrin. 3,4-Dehydrorhodopin + S-Adenosyl-L-methionine <=> Anhydrorhodovibrin + S-Adenosyl-L-homocysteine (R07521, EC 2.1.1.210). Catalysed by demethylspheroidene O-methyltransferase: E2E30_16255.
4. Anhydrorhodovibrin => Rhodovibrin. Anhydrorhodovibrin + H2O <=> Rhodovibrin (R07522, EC 4.2.1.131). Catalysed by carotenoid 1,2-hydratase: E2E30_16245.
5. Rhodovibrin <=> Hydroxyspirilloxanthin (R07523, EC 1.3.99.27). Catalysed by 1-hydroxycarotenoid 3,4-desaturase: crtI.
6. Hydroxyspirilloxanthin => Spirilloxanthin. Hydroxyspirilloxanthin + S-Adenosyl-L-methionine <=> Spirilloxanthin + S-Adenosyl-L-homocysteine (R07524, EC 2.1.1.210). Catalysed by demethylspheroidene O-methyltransferase: E2E30_16255.

## Zeaxanthin biosynthesis, lycopene => beta-carotene => zeaxanthin (module M01045, complete in this genome)
1. Lycopene <=> gamma-Carotene (R05341, EC 5.5.1.19). Catalysed by lycopene beta-cyclase: crtY (E2E30_15535).
2. gamma-Carotene <=> beta-Carotene (R03824, EC 5.5.1.19). Catalysed by lycopene beta-cyclase: crtY.
3. beta-Carotene => beta-Cryptoxanthin. beta-Carotene + 2 Reduced ferredoxin + H+ + Oxygen <=> beta-Cryptoxanthin + 2 Oxidized ferredoxin + H2O (R07558, EC 1.14.15.24). Catalysed by beta-carotene 3-hydroxylase: E2E30_15145.
4. beta-Cryptoxanthin => Zeaxanthin. beta-Cryptoxanthin + 2 Reduced ferredoxin + H+ + Oxygen <=> Zeaxanthin + 2 Oxidized ferredoxin + H2O (R07559, EC 1.14.15.24). Catalysed by beta-carotene 3-hydroxylase: E2E30_15145.

## Okenone biosynthesis, bacteria, lycopene => okenone (module M01043, partly present)
1. Lycopene => gamma-Carotene. Reaction R05341 (crtY), as in step 1 of module M01045.
2. gamma-Carotene => 1'-Hydroxy-gamma-carotene. gamma-Carotene + H2O <=> 1'-Hydroxy-gamma-carotene (R07516, EC 4.2.1.131). Catalysed by carotenoid 1,2-hydratase: E2E30_16245.
3. 1'-Hydroxy-gamma-carotene => 1'-Hydroxy-1',2'-dihydro-beta,psi-caroten-4'-one. Reaction R12752. No gene is listed for this step.
4. 1'-Hydroxy-1',2'-dihydro-beta,psi-caroten-4'-one => Thiothece-474. 1'-Hydroxy-1',2'-dihydro-beta,psi-caroten-4'-one + S-Adenosyl-L-methionine <=> Thiothece-474 + S-Adenosyl-L-homocysteine (R12753, EC 2.1.1.210). Catalysed by demethylspheroidene O-methyltransferase: E2E30_16255.
5. Thiothece-474 => Okenone. Reaction R07849. No gene is listed for this step.

## Lutein biosynthesis, plants, lycopene => lutein (module M01040, partly present)
1. Lycopene => delta-Carotene. Reaction R06963. No gene is listed for this step.
2. delta-Carotene <=> alpha-Carotene (R06962, EC 5.5.1.19). Catalysed by lycopene beta-cyclase: crtY.
3. alpha-Carotene => Zeinoxanthin. alpha-Carotene + 2 Reduced ferredoxin + H+ + Oxygen <=> Zeinoxanthin + 2 Oxidized ferredoxin + H2O (R07530, EC 1.14.15.24). Catalysed by beta-carotene 3-hydroxylase: E2E30_15145.
4. Zeinoxanthin => Lutein. Reaction R07531. No gene is listed for this step.

## Further reactions
Canthaxanthin => Phoenicoxanthin. Canthaxanthin + 2 Reduced ferredoxin + H+ + Oxygen <=> Phoenicoxanthin + 2 Oxidized ferredoxin + H2O (R07568, EC 1.14.15.24). Catalysed by beta-carotene 3-hydroxylase: E2E30_15145.
Phoenicoxanthin => Astaxanthin. Phoenicoxanthin + 2 Reduced ferredoxin + H+ + Oxygen <=> Astaxanthin + 2 Oxidized ferredoxin + H2O (R07572, EC 1.14.15.24). Catalysed by beta-carotene 3-hydroxylase: E2E30_15145.
Prephytoene diphosphate => 15-cis-Phytoene. Prephytoene diphosphate <=> all-trans-Phytoene + Diphosphate (R07270, EC 2.5.1.32). Catalysed by 15-cis-phytoene synthase: E2E30_15550.
all-trans-Neurosporene <=> beta-Zeacarotene (R04801, EC 5.5.1.19). Catalysed by lycopene beta-cyclase: crtY.
beta-Zeacarotene <=> 7,8-Dihydro-beta-carotene (R07856, EC 5.5.1.19). Catalysed by lycopene beta-cyclase: crtY.
all-trans-Neurosporene => Chloroxanthin. all-trans-Neurosporene + H2O <=> Chloroxanthin (R07532, EC 4.2.1.131). Catalysed by carotenoid 1,2-hydratase: E2E30_16245.
Chloroxanthin => 3,4-Dihydrospheroidene. Chloroxanthin + S-Adenosyl-L-methionine <=> 3,4-Dihydrospheroidene + S-Adenosyl-L-homocysteine (R07533, EC 2.1.1.210). Catalysed by demethylspheroidene O-methyltransferase: E2E30_16255.
Chloroxanthin <=> Demethylspheroidene (R07534, EC 1.3.99.27). Catalysed by 1-hydroxycarotenoid 3,4-desaturase: crtI.
Demethylspheroidene => Spheroidene. Demethylspheroidene + S-Adenosyl-L-methionine <=> Spheroidene + S-Adenosyl-L-homocysteine (R07535, EC 2.1.1.210). Catalysed by demethylspheroidene O-methyltransferase: E2E30_16255.
Spheroidene => Hydroxyspheroidene. Spheroidene + H2O <=> Hydroxyspheroidene (R07536, EC 4.2.1.131). Catalysed by carotenoid 1,2-hydratase: E2E30_16245.
Spheroidenone => Hydroxyspheroidenone. Spheroidenone + H2O <=> Hydroxyspheroidenone (R07539, EC 4.2.1.131). Catalysed by carotenoid 1,2-hydratase: E2E30_16245.
1-Hydroxy-1,2-dihydrolycopene => 3,4-Dihydroanhydrorhodovibrin. 1-Hydroxy-1,2-dihydrolycopene + S-Adenosyl-L-methionine <=> 3,4-Dihydroanhydrorhodovibrin + S-Adenosyl-L-homocysteine (R07527, EC 2.1.1.210). Catalysed by demethylspheroidene O-methyltransferase: E2E30_16255.
3,4-Dihydroanhydrorhodovibrin => 3',4'-Dihydrorhodovibrin. 3,4-Dihydroanhydrorhodovibrin + H2O <=> 3',4'-Dihydrorhodovibrin (R07528, EC 4.2.1.131). Catalysed by carotenoid 1,2-hydratase: E2E30_16245.
3',4'-Dihydrorhodovibrin => 3,4,3',4'-Tetrahydrospirilloxanthin. 3',4'-Dihydrorhodovibrin + S-Adenosyl-L-methionine <=> 3,4,3',4'-Tetrahydrospirilloxanthin + S-Adenosyl-L-homocysteine (R07529, EC 2.1.1.210). Catalysed by demethylspheroidene O-methyltransferase: E2E30_16255.
Chlorobactene => Hydroxychlorobactene. Chlorobactene + H2O <=> Hydroxychlorobactene (R07543, EC 4.2.1.131). Catalysed by carotenoid 1,2-hydratase: E2E30_16245.
1'-Hydroxy-gamma-carotene <=> 1'-Hydroxytorulene (R07517, EC 1.14.99.-). Catalysed by 1-hydroxycarotenoid 3,4-desaturase: crtI.
alpha-Cryptoxanthin => Lutein. alpha-Cryptoxanthin + 2 Reduced ferredoxin + H+ + Oxygen <=> Lutein + 2 Oxidized ferredoxin + H2O (R07851, EC 1.14.15.24). Catalysed by beta-carotene 3-hydroxylase: E2E30_15145.
Echinenone => 3'-Hydroxyechinenone. Echinenone + 2 Reduced ferredoxin + H+ + Oxygen <=> 3'-Hydroxyechinenone + 2 Oxidized ferredoxin + H2O (R07561, EC 1.14.15.24). Catalysed by beta-carotene 3-hydroxylase: E2E30_15145.
3'-Hydroxyechinenone => Adonixanthin. 3'-Hydroxyechinenone + 2 Reduced ferredoxin + H+ + Oxygen <=> Adonixanthin + 2 Oxidized ferredoxin + H2O (R07569, EC 1.14.15.24). Catalysed by beta-carotene 3-hydroxylase: E2E30_15145.
Echinenone => 3-Hydroxyechinenone. Echinenone + 2 Reduced ferredoxin + H+ + Oxygen <=> 3-Hydroxyechinenone + 2 Oxidized ferredoxin + H2O (R07562, EC 1.14.15.24). Catalysed by beta-carotene 3-hydroxylase: E2E30_15145.
3-Hydroxyechinenone => Adonixanthin. 3-Hydroxyechinenone + 2 Reduced ferredoxin + H+ + Oxygen <=> Adonixanthin + 2 Oxidized ferredoxin + H2O (R07570, EC 1.14.15.24). Catalysed by beta-carotene 3-hydroxylase: E2E30_15145.

## Modules complete in this genome
Lycopene biosynthesis, geranylgeranyl-PP => lycopene (M00097)
Spirilloxanthin biosynthesis, bacteria, lycopene => spirilloxanthin (M01039)
Zeaxanthin biosynthesis, lycopene => beta-carotene => zeaxanthin (M01045)
